SRR9275227.asm1 (Gibbons-Lab/2021_microbiome_course_data): Amino acid metabolism: Valine, Leucine and Isoleucine biosynthesis
Organism: an organism or community that the file does not name
3 reactions and 3 genes.
The model file names no subsystems; reactions are grouped by the subsystem or pathway that their identifiers have in BiGG, VMH, KEGG or MetaCyc, so a group may be only a fragment of its pathway.

reaction | equation | compartment | EC | gene rule | PMID
Acetolactate synthase (step 2) | 2-(alpha-Hydroxyethyl)thiamine diphosphate + Pyruvate => (S)-2-Acetolactate + Thiamine diphosphate | cytosol | - | k141_69_11 or k141_69_12 | -
Ketol-acid reductoisomerase | (S)-2-Aceto-2-hydroxybutanoate => (R)-3-Hydroxy-3-methyl-2-oxopentanoate | cytosol | - | k141_41_59 | -
Ketol-acid reductoisomerase, (R)-2,3-Dihydroxy-3-methylpentanoate forming | (R)-3-Hydroxy-3-methyl-2-oxopentanoate + H+ + NADPH => (R)-2,3-Dihydroxy-3-methylpentanoate + NADP+ | cytosol | - | k141_41_59 | -

Genes: k141_69_11, k141_69_12, k141_41_59